One subsystem of KBase model GCF_000612055.1, a genome-scale metabolic model of Trueperella pyogenes: 73 reactions and 12 genes.
The model file names no subsystems; reactions are grouped by the subsystem or pathway that their identifiers have in BiGG, VMH, KEGG or MetaCyc, so a group may be only a fragment of its pathway.

reaction | equation | compartment | EC | gene rule | PMID
Lysophospholipase L1 (2-acylglycerophosphoethanolamine, n-C16:1) (periplasm) | H2O + 1-Acyl-sn-glycero-3-phosphoethanolamine hexadec-9-enoyl <-> H+ + Glycerophosphoethanolamine + hexadecenoate | cytosol | 3.1.1.5 | CQ11_RS08050 and CQ11_RS09445 | -
Lysophospholipase L2 (2-acylglycerophosphoethanolamine, n-C12:0) | H2O + 2-Acyl-sn-glycero-3-phosphoethanolamine dodecanoyl <-> H+ + Glycerophosphoethanolamine + ddca | cytosol | 3.1.1.5 | CQ11_RS08050 and CQ11_RS09445 | -
Lysophospholipase L1 (2-acylglycerophosphoethanolamine, n-C18:1) (periplasm) | H2O + L-2-Lysophosphatidylethanolamine <-> H+ + Glycerophosphoethanolamine + octadecenoate | cytosol | 3.1.1.5 | CQ11_RS08050 and CQ11_RS09445 | -
Lysophospholipase L2 (2-acylglycerophosphoethanolamine, n-C16:0) | H2O + 2-Acyl-sn-glycero-3-phosphoethanolamine (n-C16:0) <-> H+ + Palmitate + Glycerophosphoethanolamine | cytosol | 3.1.1.5 | CQ11_RS08050 and CQ11_RS09445 | -
Lysophospholipase L1 (2-acylglycerophosphotidate, n-C16:0) (periplasm) | H2O + 1-hexadecanoyl-sn-glycerol 3-phosphate <-> 2 H+ + Glycerol-3-phosphate + Palmitate | cytosol | 3.1.1.5 | CQ11_RS08050 and CQ11_RS09445 | -
Lysophospholipase L2 (2-acylglycerophosphotidate, n-C12:0) | H2O + 2-dodecanoyl-sn-glycerol 3-phosphate <-> 2 H+ + Glycerol-3-phosphate + ddca | cytosol | 3.1.1.5 | CQ11_RS08050 and CQ11_RS09445 | -
Lysophospholipase L1 (2-acylglycerophosphotidate, n-C12:0) (periplasm) | H2O + 1-dodecanoyl-sn-glycerol 3-phosphate <-> H+ + Glycerol-3-phosphate + ddca | cytosol | 3.1.1.5 | CQ11_RS08050 and CQ11_RS09445 | -
Lysophospholipase L2 (2-acylglycerophosphotidate, n-C18:1) | H2O + 2-octadec-11-enoyl-sn-glycerol 3-phosphate <-> 2 H+ + Glycerol-3-phosphate + octadecenoate | cytosol | 3.1.1.5 | CQ11_RS08050 and CQ11_RS09445 | -
Glycerophosphodiester phosphodiesterase (Glycerophosphoglycerol) | H2O + Glycerophosphoglycerol <-> H+ + Glycerol-3-phosphate + Glycerol | cytosol | 3.1.4.46 | CQ11_RS05285 and CQ11_RS08560 and CQ11_RS10020 | -
Lysophospholipase L1 (2-acylglycerophosphotidate, n-C18:1) (periplasm) | H2O + 1-octadec-11-enoyl-sn-glycerol 3-phosphate <-> 2 H+ + Glycerol-3-phosphate + octadecenoate | cytosol | 3.1.1.5 | CQ11_RS08050 and CQ11_RS09445 | -
sn-Glycerol-3-phosphate:NADP+ 2-oxidoreductase | NADP + Glycerol-3-phosphate <-> NADPH + H+ + Glycerone-phosphate | cytosol | 1.1.1.94 | CQ11_RS02570 | -
sn-Glycerol-3-phosphate:NAD+ 2-oxidoreductase | NAD + Glycerol-3-phosphate <-> NADH + H+ + Glycerone-phosphate | cytosol | 1.1.1.8, 1.1.1.94 | CQ11_RS02570 | -
sn-Glycerol-3-phosphate:(acceptor) 2-oxidoreductase | FAD + H+ + Glycerol-3-phosphate <-> Glycerone-phosphate + FADH2 | cytosol | 1.1.5.3, 1.1.99.5 | CQ11_RS09620 or CQ11_RS09625 | -
Phosphatidylglycerol synthase (n-C16:0) | Glycerol-3-phosphate + CDP-1,2-dihexadecanoylglycerol <-> CMP + Phosphatidylglycerophosphate dihexadecanoyl | cytosol | 2.7.8.5 | CQ11_RS01750 and CQ11_RS00850 | -
Phosphatidylglycerol synthase (n-C18:1) | Glycerol-3-phosphate + CDP-1,2-dioctadec-11-enoylglycerol <-> CMP + Phosphatidylglycerophosphate dioctadec-11-enoyl | cytosol | 2.7.8.5 | CQ11_RS01750 and CQ11_RS00850 | -
Lysophospholipase L2 (2-acylglycerophosphotidate, n-C18:0) | H2O + 2-octadecanoyl-sn-glycerol 3-phosphate <-> 2 H+ + Glycerol-3-phosphate + ocdca | cytosol | 3.1.1.5 | CQ11_RS08050 and CQ11_RS09445 | -
Lysophospholipase L1 (2-acylglycerophosphotidate, n-C18:0) (periplasm) | H2O + 1-octadecanoyl-sn-glycerol 3-phosphate <-> H+ + Glycerol-3-phosphate + ocdca | cytosol | 3.1.1.5 | CQ11_RS08050 and CQ11_RS09445 | -
Lysophospholipase L2 (2-acylglycerophosphotidate, n-C16:1) | H2O + 2-hexadec-9-enoyl-sn-glycerol 3-phosphate <-> 2 H+ + Glycerol-3-phosphate + hexadecenoate | cytosol | 3.1.1.5 | CQ11_RS08050 and CQ11_RS09445 | -
Phosphatidylglycerol synthase (n-C18:0) | Glycerol-3-phosphate + CDP-1,2-dioctadecanoylglycerol <-> CMP + Phosphatidylglycerophosphate dioctadecanoyl | cytosol | 2.7.8.5 | CQ11_RS01750 and CQ11_RS00850 | -
Lysophospholipase L2 (2-acylglycerophosphotidate, n-C16:0) | H2O + 2-hexadecanoyl-sn-glycerol 3-phosphate <-> 2 H+ + Glycerol-3-phosphate + Palmitate | cytosol | 3.1.1.5 | CQ11_RS08050 and CQ11_RS09445 | -
Phosphatidylglycerol synthase (n-C14:1) | Glycerol-3-phosphate + CDP-1,2-ditetradec-7-enoylglycerol <-> CMP + Phosphatidylglycerophosphate ditetradec-7-enoyl | cytosol | 2.7.8.5 | CQ11_RS00850 and CQ11_RS01750 | -
sn-Glycero-3-phosphoethanolamine glycerophosphohydrolase | H2O + Glycerophosphoethanolamine <-> H+ + Glycerol-3-phosphate + Aminoethanol | cytosol | 3.1.4.2, 3.1.4.46 | CQ11_RS10020 and CQ11_RS05285 and CQ11_RS08560 | -
Lysophospholipase L2 (2-acylglycerophosphotidate, n-C14:0) | H2O + 2-tetradecanoyl-sn-glycerol 3-phosphate <-> 2 H+ + Glycerol-3-phosphate + Myristic acid | cytosol | 3.1.1.5 | CQ11_RS08050 and CQ11_RS09445 | -
Phosphatidylglycerol synthase (n-C14:0) | Glycerol-3-phosphate + CDP-1,2-ditetradecanoylglycerol <-> CMP + Phosphatidylglycerophosphate ditetradecanoyl | cytosol | 2.7.8.5 | CQ11_RS00850 and CQ11_RS01750 | -
Lysophospholipase L1 (2-acylglycerophosphotidate, n-C16:1) (periplasm) | H2O + 1-hexadec-9-enoyl-sn-glycerol 3-phosphate <-> 2 H+ + Glycerol-3-phosphate + hexadecenoate | cytosol | 3.1.1.5 | CQ11_RS08050 and CQ11_RS09445 | -
Lysophospholipase L1 (2-acylglycerophosphotidate, n-C14:0) (periplasm) | H2O + 1-tetradecanoyl-sn-glycerol 3-phosphate <-> H+ + Glycerol-3-phosphate + Myristic acid | cytosol | 3.1.1.5 | CQ11_RS08050 and CQ11_RS09445 | -
Phosphatidylglycerol synthase (n-C12:0) | Glycerol-3-phosphate + CDP-1,2-didodecanoylglycerol <-> CMP + Phosphatidylglycerophosphate didodecanoyl | cytosol | 2.7.8.5 | CQ11_RS01750 and CQ11_RS00850 | -
Phosphatidylglycerol synthase (n-C16:1) | Glycerol-3-phosphate + CDP-1,2-dihexadec-9-enoylglycerol <-> CMP + Phosphatidylglycerophosphate dihexadec-9-enoyl | cytosol | 2.7.8.5 | CQ11_RS00850 and CQ11_RS01750 | -
Lysophospholipase L2 (2-acylglycerophosphoethanolamine, n-C14:0) | H2O + 2-Acyl-sn-glycero-3-phosphoethanolamine tetradecanoyl <-> H+ + Glycerophosphoethanolamine + Myristic acid | cytosol | 3.1.1.5 | CQ11_RS08050 and CQ11_RS09445 | -
Lysophospholipase L2 (2-acylglycerophosphoethanolamine, n-C18:1) | H2O + 2-Acyl-sn-glycero-3-phosphoethanolamine octadec-11-enoyl <-> H+ + Glycerophosphoethanolamine + octadecenoate | cytosol | 3.1.1.5 | CQ11_RS08050 and CQ11_RS09445 | -
Lysophospholipase L2 (2-acylglycerophosphoethanolamine, n-C18:0) | H2O + 2-Acyl-sn-glycero-3-phosphoethanolamine (n-C18:0) <-> H+ + Glycerophosphoethanolamine + ocdca | cytosol | 3.1.1.5 | CQ11_RS08050 and CQ11_RS09445 | -
Lysophospholipase L1 (2-acylglycerophosphoethanolamine, n-C14:0) (periplasm) | H2O + 1-Acyl-sn-glycero-3-phosphoethanolamine tetradecanoyl <-> H+ + Glycerophosphoethanolamine + Myristic acid | cytosol | 3.1.1.5 | CQ11_RS08050 and CQ11_RS09445 | -
Lysophospholipase L1 (2-acylglycerophosphoethanolamine, n-C12:0) (periplasm) | H2O + 1-Acyl-sn-glycero-3-phosphoethanolamine dodecanoyl <-> H+ + Glycerophosphoethanolamine + ddca | cytosol | 3.1.1.5 | CQ11_RS08050 and CQ11_RS09445 | -
Lysophospholipase L1 (2-acylglycerophosphoethanolamine, n-C16:0) (periplasm) | H2O + 1-Acyl-sn-glycero-3-phosphoethanolamine hexadecanoyl <-> H+ + Palmitate + Glycerophosphoethanolamine | cytosol | 3.1.1.5 | CQ11_RS08050 and CQ11_RS09445 | -
Lysophospholipase L1 (2-acylglycerophosphoglycerol, n-C16:0) (periplasm) | H2O + 1-Acyl-sn-glycero-3-phosphoglycerol hexadecanoyl <-> H+ + Palmitate + Glycerophosphoglycerol | cytosol | 3.1.1.5 | CQ11_RS08050 and CQ11_RS09445 | -
Lysophospholipase L2 (2-acylglycerophosphoglycerol, n-C16:0) | H2O + 2-Acyl-sn-glycero-3-phosphoglycerol hexadecanoyl <-> H+ + Palmitate + Glycerophosphoglycerol | cytosol | 3.1.1.5 | CQ11_RS08050 and CQ11_RS09445 | -
Lysophospholipase L1 (2-acylglycerophosphoglycerol, n-C16:1) (periplasm) | H2O + 1-Acyl-sn-glycero-3-phosphoglycerol hexadec-9-enoyl <-> H+ + Glycerophosphoglycerol + hexadecenoate | cytosol | 3.1.1.5 | CQ11_RS08050 and CQ11_RS09445 | -
Lysophospholipase L2 (2-acylglycerophosphoglycerol, n-C12:0) | H2O + 2-Acyl-sn-glycero-3-phosphoglycerol dodecanoyl <-> H+ + ddca + Glycerophosphoglycerol | cytosol | 3.1.1.5 | CQ11_RS08050 and CQ11_RS09445 | -
Lysophospholipase L1 (2-acylglycerophosphoglycerol, n-C12:0) (periplasm) | H2O + 1-Acyl-sn-glycero-3-phosphoglycerol dodecanoyl <-> H+ + ddca + Glycerophosphoglycerol | cytosol | 3.1.1.5 | CQ11_RS08050 and CQ11_RS09445 | -
Lysophospholipase L1 (2-acylglycerophosphoglycerol, n-C18:0) (periplasm) | H2O + 1-Acyl-sn-glycero-3-phosphoglycerol octadecanoyl <-> H+ + ocdca + Glycerophosphoglycerol | cytosol | 3.1.1.5 | CQ11_RS08050 and CQ11_RS09445 | -
Lysophospholipase L2 (2-acylglycerophosphoglycerol, n-C18:0) | H2O + 2-Acyl-sn-glycero-3-phosphoglycerol octadecanoyl <-> H+ + ocdca + Glycerophosphoglycerol | cytosol | 3.1.1.5 | CQ11_RS08050 and CQ11_RS09445 | -
Phospholipase A2 (phosphatidylglycerol, n-C18:0) (periplasm) | H+ + ocdca + 1-Acyl-sn-glycero-3-phosphoglycerol octadecanoyl -> H2O + Phosphatidylglycerol dioctadecanoyl | cytosol | 3.1.1.4 | - | -
Phospholipase A2 (phosphatidylethanolamine, n-C18:0) (periplasm) | 3 H+ + ocdca + L-2-Lysophosphatidylethanolamine -> H2O + phosphatidylethanolamine dioctadecanoyl | cytosol | 3.1.1.4 | - | -
Lysophospholipase L1 (2-acylglycerophosphoglycerol, n-C14:1) (periplasm) | H2O + 1-Acyl-sn-glycero-3-phosphoglycerol tetradec-7-enoyl <-> H+ + Glycerophosphoglycerol + tetradecenoate | cytosol | 3.1.1.5 | CQ11_RS08050 and CQ11_RS09445 | -
Lysophospholipase L2 (2-acylglycerophosphoglycerol, n-C14:0) | H2O + 2-Acyl-sn-glycero-3-phosphoglycerol tetradecanoyl <-> H+ + Glycerophosphoglycerol + Myristic acid | cytosol | 3.1.1.5 | CQ11_RS08050 and CQ11_RS09445 | -
Lysophospholipase L2 (2-acylglycerophosphoglycerol, n-C18:1) | H2O + 2-Acyl-sn-glycero-3-phosphoglycerol octadec-11-enoyl <-> H+ + Glycerophosphoglycerol + octadecenoate | cytosol | 3.1.1.5 | CQ11_RS08050 and CQ11_RS09445 | -
Lysophospholipase L1 (2-acylglycerophosphoglycerol, n-C14:0) (periplasm) | H2O + 1-Acyl-sn-glycero-3-phosphoglycerol tetradecanoyl <-> H+ + Glycerophosphoglycerol + Myristic acid | cytosol | 3.1.1.5 | CQ11_RS08050 and CQ11_RS09445 | -
Lysophospholipase L1 (2-acylglycerophosphoglycerol, n-C18:1) (periplasm) | H2O + 1-Acyl-sn-glycero-3-phosphoglycerol octadec-11-enoyl <-> H+ + Glycerophosphoglycerol + octadecenoate | cytosol | 3.1.1.5 | CQ11_RS08050 and CQ11_RS09445 | -
Lysophospholipase L2 (2-acylglycerophosphoglycerol, n-C16:1) | H2O + 2-Acyl-sn-glycero-3-phosphoglycerol hexadec-9-enoyl <-> H+ + Glycerophosphoglycerol + hexadecenoate | cytosol | 3.1.1.5 | CQ11_RS08050 and CQ11_RS09445 | -
Lysophospholipase L2 (2-acylglycerophosphoethanolamine, n-C16:1) | H2O + 2-Acyl-sn-glycero-3-phosphoethanolamine hexadec-9-enoyl <-> H+ + Glycerophosphoethanolamine + hexadecenoate | cytosol | 3.1.1.5 | CQ11_RS08050 and CQ11_RS09445 | -
Lysophospholipase L1 (2-acylglycerophosphoethanolamine, n-C14:1) (periplasm) | H2O + 1-Acyl-sn-glycero-3-phosphoethanolamine tetradec-7-enoyl <-> H+ + Glycerophosphoethanolamine + tetradecenoate | cytosol | 3.1.1.5 | CQ11_RS08050 and CQ11_RS09445 | -
1-tetradecanoyl-sn-glycerol 3-phosphate O-acyltransferase (n-C14:0) | H+ + Myristoyl-ACP + 1-tetradecanoyl-sn-glycerol 3-phosphate -> ACP + 1,2-ditetradecanoyl-sn-glycerol 3-phosphate | cytosol | 2.3.1.51 | CQ11_RS06240 | -
1-octadecanoyl-sn-glycerol 3-phosphate O-acyltransferase (n-C18:0) | 2 H+ + Octadecanoyl-ACP + 1-octadecanoyl-sn-glycerol 3-phosphate <-> ACP + 1,2-dioctadecanoyl-sn-glycerol 3-phosphate | cytosol | 2.3.1.51 | CQ11_RS06240 | -
CDP-diacylglycerol synthetase (n-C18:0) | CTP + 1,2-dioctadecanoyl-sn-glycerol 3-phosphate <-> PPi + H+ + CDP-1,2-dioctadecanoylglycerol | cytosol | 2.7.7.41 | CQ11_RS01935 | -
Phosphatidylserine syntase (n-C18:0) | L-Serine + CDP-1,2-dioctadecanoylglycerol -> CMP + 2 H+ + phosphatidylserine dioctadecanoyl | cytosol | 2.7.8.8 | - | -
Phosphatidylserine decarboxylase (n-C18:0) | 2 H+ + phosphatidylserine dioctadecanoyl -> CO2 + phosphatidylethanolamine dioctadecanoyl | cytosol | 4.1.1.65 | - | -
CDP-diacylglycerol synthetase (n-C14:0) | CTP + 1,2-ditetradecanoyl-sn-glycerol 3-phosphate <-> PPi + H+ + CDP-1,2-ditetradecanoylglycerol | cytosol | 2.7.7.41 | CQ11_RS01935 | -
1-tetradecanoyl-sn-glycerol 3-phosphate O-acyltransferase (n-C12:0) | H+ + Dodecanoyl-ACP + 1-dodecanoyl-sn-glycerol 3-phosphate -> ACP + 1,2-didodecanoyl-sn-glycerol 3-phosphate | cytosol | 2.3.1.51 | CQ11_RS06240 | -
CDP-diacylglycerol synthetase (n-C12:0) | CTP + 1,2-didodecanoyl-sn-glycerol 3-phosphate <-> PPi + H+ + CDP-1,2-didodecanoylglycerol | cytosol | 2.7.7.41 | CQ11_RS01935 | -
sn-Glycero-3-phosphocholine glycerophosphohydrolase | H2O + Glycerophosphocholine -> H+ + Glycerol-3-phosphate + Choline | cytosol | 3.1.4.2, 3.1.4.46 | CQ11_RS10020 and CQ11_RS05285 and CQ11_RS08560 | -
1-hexadecanoyl-sn-glycerol 3-phosphate O-acyltransferase (n-C16:0) | H+ + Palmitoyl-ACP + 1-hexadecanoyl-sn-glycerol 3-phosphate -> ACP + 1,2-dihexadecanoyl-sn-glycerol 3-phosphate | cytosol | 2.3.1.51 | CQ11_RS06240 | -
CDP-diacylglycerol synthetase (n-C16:0) | CTP + 1,2-dihexadecanoyl-sn-glycerol 3-phosphate <-> PPi + H+ + CDP-1,2-dihexadecanoylglycerol | cytosol | 2.7.7.41 | CQ11_RS01935 | -
Lysophospholipase L1 (2-acylglycerophosphotidate, n-C14:1) (periplasm) | H2O + 1-tetradec-7-enoyl-sn-glycerol 3-phosphate -> 2 H+ + Glycerol-3-phosphate + tetradecenoate | cytosol | 3.1.1.5 | CQ11_RS08050 and CQ11_RS09445 | -
1-tetradec-7-enoyl-sn-glycerol 3-phosphate O-acyltransferase (n-C14:1) | H+ + Tetradecenoyl-ACP + 1-tetradec-7-enoyl-sn-glycerol 3-phosphate -> ACP + 1,2-ditetradec-7-enoyl-sn-glycerol 3-phosphate | cytosol | 2.3.1.51 | CQ11_RS06240 | -
CDP-diacylglycerol synthetase (n-C14:1) | CTP + 1,2-ditetradec-7-enoyl-sn-glycerol 3-phosphate <-> PPi + H+ + CDP-1,2-ditetradec-7-enoylglycerol | cytosol | 2.7.7.41 | CQ11_RS01935 | -
Lysophospholipase L2 (2-acylglycerophosphoglycerol, n-C14:1) | H2O + 2-Acyl-sn-glycero-3-phosphoglycerol tetradec-7-enoyl -> H+ + Glycerophosphoglycerol + tetradecenoate | cytosol | 3.1.1.5 | CQ11_RS08050 and CQ11_RS09445 | -
1-octadec-7-enoyl-sn-glycerol 3-phosphate O-acyltransferase (n-C18:1) | H+ + Octadecenoyl-ACP + 1-octadec-11-enoyl-sn-glycerol 3-phosphate -> ACP + 1,2-dioctadec-11-enoyl-sn-glycerol 3-phosphate | cytosol | 2.3.1.51 | CQ11_RS06240 | -
CDP-diacylglycerol synthetase (n-C18:1) | CTP + 1,2-dioctadec-11-enoyl-sn-glycerol 3-phosphate <-> PPi + H+ + CDP-1,2-dioctadec-11-enoylglycerol | cytosol | 2.7.7.41 | CQ11_RS01935 | -
Lysophospholipase L2 (2-acylglycerophosphoethanolamine, n-C14:1) | H2O + 2-Acyl-sn-glycero-3-phosphoethanolamine tetradec-7-enoyl -> H+ + Glycerophosphoethanolamine + tetradecenoate | cytosol | 3.1.1.5 | CQ11_RS08050 and CQ11_RS09445 | -
1-hexadec-7-enoyl-sn-glycerol 3-phosphate O-acyltransferase (n-C16:1) | H+ + Hexadecenoyl-ACP + 1-hexadec-9-enoyl-sn-glycerol 3-phosphate -> ACP + 1,2-dihexadec-9-enoyl-sn-glycerol 3-phosphate | cytosol | 2.3.1.51 | CQ11_RS06240 | -
CDP-diacylglycerol synthetase (n-C16:1) | CTP + 1,2-dihexadec-9-enoyl-sn-glycerol 3-phosphate <-> PPi + H+ + CDP-1,2-dihexadec-9-enoylglycerol | cytosol | 2.7.7.41 | CQ11_RS01935 | -
Lysophospholipase L1 (2-acylglycerophosphoethanolamine, n-C18:0) (periplasm) | H2O + H+ + L-2-Lysophosphatidylethanolamine -> Glycerophosphoethanolamine + ocdca | cytosol | 3.1.1.5 | CQ11_RS08050 and CQ11_RS09445 | -
Lysophospholipase L2 (2-acylglycerophosphotidate, n-C14:1) | H2O + 2-tetradec-7-enoyl-sn-glycerol 3-phosphate -> 2 H+ + Glycerol-3-phosphate + tetradecenoate | cytosol | 3.1.1.5 | CQ11_RS08050 and CQ11_RS09445 | -

Genes: CQ11_RS08050, CQ11_RS09445, CQ11_RS06240, CQ11_RS01935, CQ11_RS05285, CQ11_RS08560, CQ11_RS10020, CQ11_RS02570, CQ11_RS01750, CQ11_RS00850, CQ11_RS09620, CQ11_RS09625

Subsystem: Glycerophospholipid metabolism